One subsystem of KBase model GCF_000317855.1, a genome-scale metabolic model of Streptococcus dysgalactiae subsp. equisimilis AC-2713: 9 reactions and 5 genes.
The model file names no subsystems; reactions are grouped by the subsystem or pathway that their identifiers have in BiGG, VMH, KEGG or MetaCyc, so a group may be only a fragment of its pathway.

reaction | equation | compartment | EC | gene rule | PMID
ATP:L-glutamate 5-phosphotransferase | ATP + L-Glutamate <=> ADP + L-Glutamyl 5-phosphate | cytosol | 2.7.2.11 | SDSE_RS19125 | -
L-glutamate-5-semialdehyde:NADP+ 5-oxidoreductase (phosphorylating) | NADPH + H+ + L-Glutamyl 5-phosphate => NADP + Phosphate + L-Glutamate5-semialdehyde | cytosol | 1.2.1.41 | SDSE_RS19120 | -
L-glutamate 5-semialdehyde dehydratase (spontaneous) | L-Glutamate5-semialdehyde => H2O + H+ + 1-Pyrroline-5-carboxylate | cytosol | - | - | -
L-Proline:NADP+ 5-oxidoreductase | NADP + L-Proline <=> NADPH + 2 H+ + 1-Pyrroline-5-carboxylate | cytosol | 1.5.1.2 | SDSE_RS11350 | -
L-Proline:NAD+ 5-oxidoreductase | NAD + L-Proline <=> NADH + 2 H+ + 1-Pyrroline-5-carboxylate | cytosol | 1.5.1.2 | SDSE_RS11350 | -
L-Ornithine:2-oxo-acid aminotransferase | L-Glutamate + L-Glutamate5-semialdehyde => 2-Oxoglutarate + Ornithine | cytosol | 2.6.1.13 | - | -
Carbamoyl-phosphate:L-ornithine carbamoyltransferase | Ornithine + Carbamoylphosphate => Phosphate + H+ + Citrulline | cytosol | 2.1.3.3 | SDSE_RS18320 | -
L-Arginine iminohydrolase | H2O + L-Arginine <=> NH3 + Citrulline | cytosol | 3.5.3.6 | SDSE_RS18330 | -
L-ornithine carboxy-lyase (putrescine-forming) | Ornithine + H+ => CO2 + Putrescine | cytosol | 4.1.1.17 | - | -

Subsystem: Arginine and proline metabolism